Path2Models BMID000000141237: Butanoate metabolism
Organism: Streptococcus gordonii str. Challis substr. CH1
8 reactions and 12 genes.
The model assigns no subsystems; reactions are grouped by the KEGG pathway of their KEGG reaction, so a group may be only a fragment of its pathway. Arrows are two-way because the pipeline did not curate directions.

- H(+) + CoA + (3S)-3-hydroxy-3-methylglutaryl-CoA(5-) <=> acetoacetyl-CoA(4-) + H2O + acetyl-CoA(4-) in the intracellular. acetyl-CoA:acetoacetyl-CoA C-acetyltransferase (thioester-hydrolysing, carboxymethyl-forming) (EC 2.3.3.10, 4.1.3.5), encoded by SGO_0244.
- CoA + pyruvate <=> acetyl-CoA(4-) + formate in the intracellular. Acetyl-CoA:formate C-acetyltransferase (EC 1.97.1.4, 2.3.1.54), encoded by SGO_0247 or SGO_1788 or SGO_1130 or SGO_1131 or SGO_1132 or SGO_1133.
- H(+) + CO(2) + reduced ferredoxin + acetyl-CoA(4-) <=> CoA + oxidized ferredoxin + pyruvate in the intracellular. pyruvate:ferredoxin 2-oxidoreductase (CoA-acetylating) (EC 1.2.7.-, 1.2.7.1), encoded by SGO_0247 or SGO_1130 or SGO_1131 or SGO_1132 or SGO_1133 or SGO_1788.
- H(+) + 2 pyruvate <=> CO(2) + 2-acetyllactate in the intracellular. pyruvate:pyruvate acetaldehydetransferase (decarboxylating) (EC 2.2.1.6, 4.1.3.18), encoded by SGO_0526 or SGO_0527.
- H(+) + 2-acetyllactate <=> CO(2) + (R)-acetoin in the intracellular. 2-Acetolactate carboxy-lyase (EC 4.1.1.5), encoded by SGO_0853.
- H(+) + NADH(2-) + (R)-acetoin <=> (R,R)-butane-2,3-diol + NAD(+) in the intracellular. (R,R)-Butane-2,3-diol:NAD+ oxidoreductase (EC 1.1.1.4), encoded by SGO_1096.
- H(+) + NADH(2-) + butanoyl-CoA <=> butanal + CoA + NAD(+) in the intracellular. butanal:NAD+ oxidoreductase (CoA-acylating) (EC 1.2.1.10, 1.2.1.57), encoded by SGO_0113.
- H(+) + NADH(2-) + butane-2,3-dione <=> (R)-acetoin + NAD(+) in the intracellular. (R)-Acetoin:NAD+ oxidoreductase (EC 1.1.1.303, 1.1.1.4, 1.1.1.5), encoded by SGO_1096.

Genes: SGO_0244, SGO_0526, SGO_0527, SGO_0247, SGO_1788, SGO_1130, SGO_1131, SGO_1132, SGO_1133, SGO_0113, SGO_0853, SGO_1096